Propanoate metabolism in Helicobacter pylori GAM83T
Subsystem of AGORA2 Helicobacter pylori GAM83T, a genome-scale metabolic model of Helicobacter pylori GAM83T, version 2.01. It holds 7 reactions and 10 genes.
Reactions are grouped by the subsystem they have in other AGORA2 strains.

reaction | equation | compartment | EC | gene rule | PMID
BFAPT: ATP:branched-chain-fatty-acid 1-phosphotransferase | ATP + H+ + Isobutyrate, 2-Methylpropanoate ⇌ 2-Methylpropanoyl phosphate + ADP | cytoplasm | - | WP_001966219.1 | -
MMCOAH: (S)-Methylmalonyl-CoA hydrolase | H2O + (S)-methylmalonyl-CoA(5-) ⇌ Methylmalonate + CoA + H+ | cytoplasm | - | HMPREF1428_RS04020 | -
MMSAD5: 3-Oxopropanoate:NADP+ oxidoreductase (decarboxylating, CoA-acetylating) | CoA + 3-oxopropanoate + NADP+ ⇌ H+ + Malonyl-CoA + NADPH | cytoplasm | - | HMPREF1428_RS02900 or WP_001966573.1 | -
MALCOAPYRCT: Malonyl CoA pyruvate carboxytransferase | Malonyl-CoA + Pyruvate ⇌ Acetyl-CoA + Oxaloacetate | cytoplasm | - | HMPREF1428_RS07890 or WP_001966529.1 | -
PYRCT: S 2 Methyl 3 oxopropanoyl CoA pyruvate carboxyltransferase | (S)-methylmalonyl-CoA(5-) + Pyruvate ⇌ Oxaloacetate + Propanoyl-CoA | cytoplasm | - | WP_001966529.1 or HMPREF1428_RS07890 | -
PTA2: Phosphate acetyltransferase | phosphate + Propanoyl-CoA → CoA + Propanoyl phosphate | cytoplasm | 2.3.1.8 | WP_001965980.1 or HMPREF1428_RS06855 | -
PPAKr: Propionate kinase | ADP + Propanoyl phosphate ⇌ ATP + Propionate | cytoplasm | 2.7.2.1 | WP_025451586.1 or HMPREF1428_RS06860 | -

Genes: WP_001966219.1, HMPREF1428_RS07890, WP_001966529.1, HMPREF1428_RS04020, HMPREF1428_RS02900, WP_001966573.1, WP_025451586.1, HMPREF1428_RS06860, WP_001965980.1, HMPREF1428_RS06855